One subsystem of AGORA2 Staphylococcus aureus M1367, a genome-scale metabolic model of Staphylococcus aureus M1367, version 2.01: 12 reactions and 9 genes.

1. 4-amino-5-hydroxymethyl-2-methylpyrimidine synthetase
   5-amino-1-(5-phospho-D-ribosyl)imidazole + H2O → 4-Amino-5-hydroxymethyl-2-methylpyrimidine + glycolaldehyde + 0.5 O2 + phosphate  (cytosol)
   MetaNetX MNXR80464

2. hydroxymethylpyrimidine kinase (ATP), EC 2.7.1.49
   4-Amino-5-hydroxymethyl-2-methylpyrimidine + ATP → 4-Amino-2-methyl-5-phosphomethylpyrimidine + ADP + H+  (cytosol)
   Genes: U7Y_RS12205
   MetaNetX MNXR2985

3. phosphomethylpyrimidine kinase, EC 2.7.4.7
   4-Amino-2-methyl-5-phosphomethylpyrimidine + ATP → 2-Methyl-4-amino-5-hydroxymethylpyrimidine diphosphate + ADP  (cytosol)
   Genes: 1158490.3.1612_18.peg
   MetaNetX MNXR69768

4. thiamine-phosphate diphosphorylase, EC 2.5.1.3
   2-Methyl-4-amino-5-hydroxymethylpyrimidine diphosphate + 4-Methyl-5-(2-phosphoethyl)-thiazole + H+ → Diphosphate + Thiamin monophosphate  (cytosol)
   Genes: U7Y_RS12195
   MetaNetX MNXR55960

5. Thiamin Phosphatase, EC 3.1.3.1, 3.1.3.100, 3.1.3.2
   H2O + Thiamin monophosphate → phosphate + Thiamin  (cytosol)
   KEGG R02135; MetaNetX MNXR104823

6. Thiamin Pyrophosphokinase (Ec 2.7.6.2)
   ATP + Thiamin → AMP + H+ + Thiamine diphosphate  (cytosol)
   Genes: U7Y_RS07460
   KEGG R00619; MetaNetX MNXR104886

7. thiaminase, EC 3.5.99.2
   H2O + Thiamin → 4-Amino-5-hydroxymethyl-2-methylpyrimidine + 4-Methyl-5-(2-hydroxyethyl)-thiazole + H+  (cytosol)
   Genes: U7Y_RS12210
   MetaNetX MNXR5106

8. hydroxyethylthiazole kinase, EC 2.7.1.50
   4-Methyl-5-(2-hydroxyethyl)-thiazole + ATP → 4-Methyl-5-(2-phosphoethyl)-thiazole + ADP + H+  (cytosol)
   Genes: U7Y_RS12200
   MetaNetX MNXR2946

9. Thiamine-phosphate diphosphorylase
   2-Methyl-4-amino-5-hydroxymethylpyrimidine diphosphate + 4-Methyl-5-[2-(phosphonooxy)ethyl]-1,3-thiazole-2-carboxylate + 2 H+ ⇌ CO2 + Diphosphate + Thiamin monophosphate  (cytosol)
   Genes: 1158490.3.1610_5.peg

10. 4-amino-2-methyl-5-phosphomethylpyrimidine synthetase
   5-amino-1-(5-phospho-D-ribosyl)imidazole + H2O + NAD+ → 4-Amino-2-methyl-5-phosphomethylpyrimidine + 2 Formate + 3 H+ + NADH  (cytosol)
   MetaNetX MNXR68362

11. tRNA uracil 4-sulfurtransferase
   Adenylyl-[ThiS protein] + S-sulfanylcysteine-[IscS protein] + NADPH ⇌ AMP + HS-[IscS protein] + NADP+ + Thiocarboxy-[ThiS protein]  (cytosol)
   Genes: 1158490.3.1237_21.peg

12. thiazole phosphate synthesis
   ATP + L-cysteine + 1-deoxy-D-xylulose 5-phosphate + L-tyrosine → 4-Hydroxy-benzyl alcohol + 4-Methyl-5-(2-phosphoethyl)-thiazole + L-alanine + AMP + CO2 + H2O + H+ + Diphosphate  (cytosol)
   Genes: unknown genes and U7Y_RS09745 and unknown gene
   MetaNetX MNXR69971

Subsystem: Thiamine metabolism